One subsystem of FSW8-bin-2_model_KBase_model (celawson87/reverseEcology), a genome-scale metabolic model of an organism or community that the file does not name: 10 reactions and 9 genes.
The model file names no subsystems; reactions are grouped by the subsystem or pathway that their identifiers have in BiGG, VMH, KEGG or MetaCyc, so a group may be only a fragment of its pathway.

1. (S)-malate:NAD+ oxidoreductase, EC 1.1.1.299, 1.1.1.37
   NAD + L-Malate ⇌ NADH + Oxaloacetate + H+  (cytosol_0)
   Genes: ((FSW8-bin-2.genome.CDS.2498)) or ((FSW8-bin-2.genome.CDS.2498))

2. acetyl CoA oxaloacetate C acetyltransferase thioester hydrolysing, EC 2.3.3.1, 2.3.3.16, 2.3.3.3
   H2O + Acetyl-CoA + Oxaloacetate → CoA + H+ + Citrate  (cytosol_0)
   Genes: ((FSW8-bin-2.genome.CDS.2613)) or ((FSW8-bin-2.genome.CDS.1477))

3. citrate hydro lyase cis aconitate forming, EC 4.2.1.3, 4.2.1.4
   Citrate ⇌ H2O + cis-Aconitate  (cytosol_0)
   Genes: FSW8-bin-2.genome.CDS.2396

4. isocitrate hydro lyase cis aconitate forming, EC 4.2.1.3
   Isocitrate ⇌ H2O + cis-Aconitate  (cytosol_0)
   Genes: FSW8-bin-2.genome.CDS.2396

5. Succinate:CoA ligase (ADP-forming), EC 6.2.1.5
   ATP + CoA + Succinate ⇌ ADP + Phosphate + Succinyl-CoA  (cytosol_0)
   Genes: (FSW8-bin-2.genome.CDS.2505) and (FSW8-bin-2.genome.CDS.2504)

6. S malate hydro lyase fumarate forming, EC 4.2.1.2
   L-Malate ⇌ H2O + Fumarate  (cytosol_0)
   Genes: FSW8-bin-2.genome.CDS.1830

7. Isocitrate:NADP+ oxidoreductase (decarboxylating), EC 1.1.1.42
   NADP + Isocitrate ⇌ NADPH + H+ + Oxalosuccinate  (cytosol_0)
   Genes: FSW8-bin-2.genome.CDS.2497

8. oxalosuccinate carboxy lyase 2 oxoglutarate forming, EC 1.1.1.42, 4.1.1.-
   H+ + Oxalosuccinate → CO2 + 2-Oxoglutarate  (cytosol_0)
   Genes: FSW8-bin-2.genome.CDS.2497

9. 2-Oxoglutarate:Thiamin diphosphate 2-oxidoreductase(decarboxylating, EC 1.2.4.2
   2-Oxoglutarate + TPP + H+ → CO2 + 3-Carboxy-1-hydroxypropyl-ThPP  (cytosol_0)
   Genes: FSW8-bin-2.genome.CDS.1863

10. 3-Carboxy-1-hydroxypropyl-ThPP:lipoamde, EC 1.2.4.2
   Lipoamide + 3-Carboxy-1-hydroxypropyl-ThPP ⇌ TPP + S-Succinyldihydrolipoamide  (cytosol_0)
   Genes: FSW8-bin-2.genome.CDS.1863

Genes: FSW8-bin-2.genome.CDS.2497, FSW8-bin-2.genome.CDS.1863, FSW8-bin-2.genome.CDS.2498, FSW8-bin-2.genome.CDS.2505, FSW8-bin-2.genome.CDS.2504, FSW8-bin-2.genome.CDS.1830, FSW8-bin-2.genome.CDS.2396, FSW8-bin-2.genome.CDS.2613, FSW8-bin-2.genome.CDS.1477

Subsystem: Citrate cycle (TCA cycle)